One subsystem of 1252_or_mb1_mdr_rdr_dp_mb2_lib_bz_fix (JorgeAEP/JorgeEspejel_MasterThesis), a genome-scale metabolic model of an organism or community that the file does not name: 8 reactions and 10 genes.
The model file names no subsystems; reactions are grouped by the subsystem or pathway that their identifiers have in BiGG, VMH, KEGG or MetaCyc, so a group may be only a fragment of its pathway.

- Isocitrate → Glyoxylate + Succinate in the cytosol. Isocitrate lyase (EC 4.1.3.1), encoded by JKJOLH_02411.
- Acetyl-CoA + Glyoxylate + H2O → CoA + H+ + L-Malate in the cytosol. Malate synthase (EC 2.3.3.9), encoded by JKJOLH_02489.
- L-Malate + NAD+ → CO2 + NADH + Pyruvate in the cytosol. Malic enzyme (NAD) (EC 1.1.1.38, 1.1.1.39), encoded by JKJOLH_03317.
- L-Malate + NADP+ → CO2 + NADPH + Pyruvate in the cytosol. Malic enzyme (NADP) (EC 1.1.1.40), encoded by JKJOLH_02902 or JKJOLH_03317.
- H2O + Diphosphate → H+ + 2 Phosphate in the cytosol. Inorganic diphosphatase (EC 3.6.1.1), encoded by JKJOLH_00269 or JKJOLH_01503 or JKJOLH_03502 or JKJOLH_03697.
- H2O + Inorganic triphosphate → H+ + Phosphate + Diphosphate in the cytosol. Inorganic triphosphatase (EC 3.6.1.25), encoded by JKJOLH_00269 or JKJOLH_01503.
- CO2 + H2O + Phosphoenolpyruvate → H+ + Oxaloacetate + Phosphate in the cytosol. Phosphoenolpyruvate carboxylase (EC 4.1.1.31), encoded by JKJOLH_00386.
- ATP + Oxaloacetate → ADP + CO2 + Phosphoenolpyruvate in the cytosol. Phosphoenolpyruvate carboxykinase (EC 4.1.1.49), encoded by JKJOLH_01499.

Genes: JKJOLH_02411, JKJOLH_02489, JKJOLH_03317, JKJOLH_02902, JKJOLH_00269, JKJOLH_01503, JKJOLH_03502, JKJOLH_03697, JKJOLH_00386, JKJOLH_01499

Subsystem: Anaplerotic Reactions